One subsystem of CP012831 (sDiegoMart/coralme), a genome-scale metabolic model of an organism or community that the file does not name: 5 reactions and 10 genes.
The model file names no subsystems; reactions are grouped by the subsystem or pathway that their identifiers have in BiGG, VMH, KEGG or MetaCyc, so a group may be only a fragment of its pathway.

- H2O + NADP+ + Betaine aldehyde => 2 H+ + NADPH + Glycine betaine in the cytosol. Betaine-aldehyde dehydrogenase (EC 1.2.1.8), encoded by G_PA14_70950 [AO356_13795]. Rhea 30067, 30068; KEGG R02566; MetaNetX MNXR96238.
- H2O + Choline sulfate => H+ + Sulfate + Choline in the cytosol. CHOLINE-SULFATASE-RXN (EC 3.1.6.6), encoded by G_PA14_00380 [AO356_11330]. Rhea 20820, 20821; KEGG R01028; MetaNetX MNXR96704.
- NAD+ + L-Carnitine => H+ + NADH + 3 dehydrocarnitine in the cytosol. Carnitine 3 dehydrogenase (EC 1.1.1.108, 3.1.2.-), encoded by G_PA14_71120 [AO356_13840] and G_PA14_71140 [AO356_13845].
- H2O + Glycine betaine coenzyme A => H+ + CoA + Glycine betaine in the cytosol. Glycine betaine CoA thioesterase (EC 2.8.3.5), encoded by G_PA14_38660 [AO356_21650] and G_PA14_38640 [AO356_21645].
- H2O + FMN + N,N-Dimethylglycine <=> Formaldehyde + Reduced FMN + Sarcosine in the cytosol. Dimethylglycine dehydrogenase (EC 3.4.13.19), encoded by G_PA14_71240 [AO356_13895] and G_PA14_71250 [AO356_13900] and G_PA14_71260 [AO356_13905] and G_PA14_71280 [AO356_13910].

Subsystem: Alternate Carbon and Nitrogen source, Amines and Polyamines Metabolism